One subsystem of bin23.mdl (vicru93/Community-scale-metabolic-modelling-in-AD), a genome-scale metabolic model of an organism or community that the file does not name: 5 reactions.
The model file names no subsystems; reactions are grouped by the subsystem or pathway that their identifiers have in BiGG, VMH, KEGG or MetaCyc, so a group may be only a fragment of its pathway.

1. 2-octaprenyl-6-methoxyphenol hydroxylase (anaerobic)
   2-Octaprenyl-6-methoxyphenol + 3 H2O + 2 ATP + NAD => 2-Octaprenyl-6-methoxy-1,4-benzoquinol + NADH + 2 ADP + 2 Phosphate + 3 H+  (cytosol)

2. 2C-methyl-D-erythritol 2,4 cyclodiphosphate dehydratase
   NADH + H+ + 2-C-methyl-D-erythritol2-4-cyclodiphosphate => H2O + NAD + 1-Hydroxy-2-methyl-2-butenyl 4-diphosphate  (cytosol)

3. protoporphyrinogen oxidase (anaerobic), EC 1.3.3.4
   ProtoporphyrinogenIX + 3 Fumarate => 3 Succinate + Protoporphyrin  (cytosol)

4. 2-Octaprenyl-3-methyl-6-methoxy-1,4-benzoquinol hydroxylase (anaerobic)
   2-Octaprenyl3-methyl-6-methoxy- 1,4-benzoquinol + 3 H2O + 2 ATP + NAD => NADH + 2 ADP + 2 Phosphate + 3 H+ + 2-Octaprenyl-3-methyl-5-hydroxy-6-methoxy-1,4-benzoquinol  (cytosol)

5. 2-Octaprenylphenol hydroxylase (anaerobic)
   2-Octaprenylphenol + 3 H2O + 2 ATP + NAD => 2-Octaprenyl-6-hydroxyphenol + NADH + 2 ADP + 2 Phosphate + 3 H+  (cytosol)

Subsystem: Cofactor and Prosthetic Group Biosynthesis